Pathway: Folate biosynthesis - Burkholderia pseudomallei TSV202
KEGG pathway but00790
Organism: Burkholderia pseudomallei TSV202 (Prokaryotes > Bacteria > Betaproteobacteria > Burkholderia)
The steps and any description are KEGG's general ones. This genome's genes are matched to them by orthology.
Class: Metabolism > Metabolism of cofactors and vitamins

[Tetrahydrofolate biosynthesis, GTP => THF (module M00126, complete in this genome)]
1) GTP => Formamidopyrimidine nucleoside triphosphate. GTP + H2O <=> Formamidopyrimidine nucleoside triphosphate (R00428, EC 3.5.4.16). Catalysed by GTP cyclohydrolase IA: folE (X994_4651), X994_5602, X994_5886; GTP cyclohydrolase IB: folE2 (X994_5340).
2) Formamidopyrimidine nucleoside triphosphate => 2,5-Diaminopyrimidine nucleoside triphosphate. Formamidopyrimidine nucleoside triphosphate + H2O <=> 2,5-Diaminopyrimidine nucleoside triphosphate + Formate (R05046, EC 3.5.4.16). Catalysed by GTP cyclohydrolase IA: folE, X994_5602, X994_5886; GTP cyclohydrolase IB: folE2.
3) 2,5-Diaminopyrimidine nucleoside triphosphate <=> 2,5-Diamino-6-(5'-triphosphoryl-3',4'-trihydroxy-2'-oxopentyl)-amino-4-oxopyrimidine (R05048, EC 3.5.4.16). Catalysed by GTP cyclohydrolase IA: folE, X994_5602, X994_5886; GTP cyclohydrolase IB: folE2.
4) 2,5-Diamino-6-(5'-triphosphoryl-3',4'-trihydroxy-2'-oxopentyl)-amino-4-oxopyrimidine => 7,8-Dihydroneopterin 3'-triphosphate. 7,8-Dihydroneopterin 3'-triphosphate + H2O <=> 2,5-Diamino-6-(5'-triphosphoryl-3',4'-trihydroxy-2'-oxopentyl)-amino-4-oxopyrimidine (R04639, EC 3.5.4.16). Catalysed by GTP cyclohydrolase IA: folE, X994_5602, X994_5886; GTP cyclohydrolase IB: folE2.
5) 7,8-Dihydroneopterin 3'-triphosphate => Dihydroneopterin phosphate. 7,8-Dihydroneopterin 3'-triphosphate + H2O <=> Dihydroneopterin phosphate + Diphosphate (R04638, EC 3.6.1.67). Catalysed by dihydroneopterin triphosphate diphosphatase: X994_2070.
6) Dihydroneopterin phosphate => 7,8-Dihydroneopterin. Reaction R04621. No gene is listed for this step.
* Alternative to steps 5-6: 7,8-Dihydroneopterin 3'-triphosphate => 7,8-Dihydroneopterin. 7,8-Dihydroneopterin 3'-triphosphate + 3 H2O <=> 7,8-Dihydroneopterin + 3 Orthophosphate (R04620, EC 3.1.3.1). Catalysed by alkaline phosphatase: X994_2336, X994_2337.
7) 7,8-Dihydroneopterin => 6-(Hydroxymethyl)-7,8-dihydropterin. 7,8-Dihydroneopterin <=> Glycolaldehyde + 6-(Hydroxymethyl)-7,8-dihydropterin (R03504, EC 4.1.2.25). Catalysed by 7,8-dihydroneopterin aldolase/epimerase/oxygenase: X994_2381, X994_5755.
8) 6-(Hydroxymethyl)-7,8-dihydropterin => 6-Hydroxymethyl-7,8-dihydropterin diphosphate. ATP + 6-(Hydroxymethyl)-7,8-dihydropterin <=> AMP + 6-Hydroxymethyl-7,8-dihydropterin diphosphate (R03503, EC 2.7.6.3). Catalysed by 2-amino-4-hydroxy-6-hydroxymethyldihydropteridine diphosphokinase: folK (X994_3334).
9) From the product of step 7: 6-(Hydroxymethyl)-7,8-dihydropterin => Dihydropteroate. 6-(Hydroxymethyl)-7,8-dihydropterin + 4-Aminobenzoate <=> Dihydropteroate + H2O (R03066, EC 2.5.1.15). Catalysed by dihydropteroate synthase: folP (X994_1307).
10) From the product of step 8: 6-Hydroxymethyl-7,8-dihydropterin diphosphate => Dihydropteroate. 6-Hydroxymethyl-7,8-dihydropterin diphosphate + 4-Aminobenzoate <=> Diphosphate + Dihydropteroate (R03067, EC 2.5.1.15). Catalysed by dihydropteroate synthase: folP.
11) Dihydropteroate => Dihydrofolate. ATP + Dihydropteroate + L-Glutamate <=> ADP + Orthophosphate + Dihydrofolate (R02237, EC 6.3.2.12, 6.3.2.17). Catalysed by dihydrofolate synthase / folylpolyglutamate synthase: folC (X994_5413).
12) Dihydrofolate <=> Tetrahydrofolate. Tetrahydrofolate + NAD+ <=> Dihydrofolate + NADH + H+ (R00936, EC 1.5.1.3). Catalysed by dihydrofolate reductase: X994_3671. Alternatively: Tetrahydrofolate + NADP+ <=> Dihydrofolate + NADPH + H+ (R00939, EC 1.5.1.3). Catalysed by dihydrofolate reductase: X994_3671.

[PreQ1 biosynthesis, GTP => 7-Aminomethyl-7-deazaguanine (module M00988, complete in this genome)]
1) GTP => Formamidopyrimidine nucleoside triphosphate. Reaction R00428 (folE, X994_5602, X994_5886, folE2), as in step 1 of module M00126.
2) Formamidopyrimidine nucleoside triphosphate => 2,5-Diaminopyrimidine nucleoside triphosphate. Reaction R05046 (folE, X994_5602, X994_5886, folE2), as in step 2 of module M00126.
3) 2,5-Diaminopyrimidine nucleoside triphosphate => 2,5-Diamino-6-(5'-triphosphoryl-3',4'-trihydroxy-2'-oxopentyl)-amino-4-oxopyrimidine. Reaction R05048 (folE, X994_5602, X994_5886, folE2), as in step 3 of module M00126.
4) 2,5-Diamino-6-(5'-triphosphoryl-3',4'-trihydroxy-2'-oxopentyl)-amino-4-oxopyrimidine => 7,8-Dihydroneopterin 3'-triphosphate. Reaction R04639 (folE, X994_5602, X994_5886, folE2), as in step 4 of module M00126.
5) 7,8-Dihydroneopterin 3'-triphosphate => 6-Carboxy-5,6,7,8-tetrahydropterin. 7,8-Dihydroneopterin 3'-triphosphate + H2O <=> 6-Carboxy-5,6,7,8-tetrahydropterin + Acetaldehyde + Triphosphate (R09959, EC 4.1.2.50). Catalysed by 6-pyruvoyltetrahydropterin/6-carboxytetrahydropterin synthase: queD (X994_2523).
6) 6-Carboxy-5,6,7,8-tetrahydropterin => 7-Carboxy-7-carbaguanine. 6-Carboxy-5,6,7,8-tetrahydropterin <=> 7-Carboxy-7-carbaguanine + Ammonia (R10002, EC 4.3.99.3). Catalysed by 7-carboxy-7-deazaguanine synthase: X994_2524.
7) 7-Carboxy-7-carbaguanine => 7-Cyano-7-carbaguanine. 2 ATP + Ammonia + 7-Carboxy-7-carbaguanine <=> 2 AMP + 2 Diphosphate + 7-Cyano-7-carbaguanine (R09978, EC 6.3.4.20). Catalysed by 7-cyano-7-deazaguanine synthase: queC (X994_2525).
8) 7-Cyano-7-carbaguanine => 7-Aminomethyl-7-carbaguanine. 7-Aminomethyl-7-carbaguanine + 2 NADP+ <=> 7-Cyano-7-carbaguanine + 2 NADPH + 2 H+ (R07605, EC 1.7.1.13). Catalysed by 7-cyano-7-deazaguanine reductase: queF (X994_2083).

[Molybdenum cofactor biosynthesis, GTP => molybdenum cofactor (module M00880, complete in this genome)]
1) GTP => (8S)-3',8-Cyclo-7,8-dihydroguanosine 5'-triphosphate. GTP + S-Adenosyl-L-methionine + Reduced acceptor <=> (8S)-3',8-Cyclo-7,8-dihydroguanosine 5'-triphosphate + 5'-Deoxyadenosine + L-Methionine + Acceptor (R09394, EC 4.1.99.22). Catalysed by GTP 3',8-cyclase: moaA (X994_3701).
2) (8S)-3',8-Cyclo-7,8-dihydroguanosine 5'-triphosphate => Precursor Z. (8S)-3',8-Cyclo-7,8-dihydroguanosine 5'-triphosphate + H2O <=> Precursor Z + Diphosphate (R11372, EC 4.6.1.17). Catalysed by cyclic pyranopterin monophosphate synthase: moaC (X994_1950).
3) Precursor Z => Molybdopterin. Precursor Z + 2 Thiocarboxy-[sulfur-carrier protein] <=> Molybdopterin + 2 Sulfur-carrier protein (R09395, EC 2.8.1.12). Catalysed by molybdopterin synthase catalytic subunit: X994_615.
4) Molybdopterin => Adenylated molybdopterin. ATP + Molybdopterin <=> Diphosphate + Adenylated molybdopterin (R09726, EC 2.7.7.75). Catalysed by molybdopterin adenylyltransferase: X994_3668.
5) Adenylated molybdopterin => Molybdoenzyme molybdenum cofactor. Adenylated molybdopterin + Molybdate <=> Molybdoenzyme molybdenum cofactor + AMP + H2O (R09735, EC 2.10.1.1). Catalysed by molybdopterin molybdotransferase: X994_613, X994_3699.

[Further reactions]
* GTP => 2,5-Diamino-6-(5-phospho-D-ribosylamino)pyrimidin-4(3H)-one. GTP + 4 H2O <=> Formate + 2,5-Diamino-6-(5-phospho-D-ribosylamino)pyrimidin-4(3H)-one + 2 Orthophosphate (R00425, EC 3.5.4.25). Catalysed by GTP cyclohydrolase II: ribA (X994_6241), X994_6035; 3,4-dihydroxy 2-butanone 4-phosphate synthase / GTP cyclohydrolase II: ribB (X994_3534).
* 7,8-Dihydroneopterin 3'-triphosphate => 6-Pyruvoyltetrahydropterin. 7,8-Dihydroneopterin 3'-triphosphate <=> 6-Pyruvoyltetrahydropterin + Triphosphate (R04286, EC 4.2.3.12). Catalysed by 6-pyruvoyltetrahydropterin/6-carboxytetrahydropterin synthase: queD.
* 7,8-Dihydroneopterin => 7,8-Dihydroxanthopterin. 7,8-Dihydroneopterin + Oxygen <=> 7,8-Dihydroxanthopterin + Formate + Glycolaldehyde (R11037, EC 1.13.11.81). Catalysed by 7,8-dihydroneopterin aldolase/epimerase/oxygenase: X994_2381, X994_5755.
* 7,8-Dihydroneopterin <=> 7,8-Dihydromonapterin (R11073, EC 5.1.99.8). Catalysed by 7,8-dihydroneopterin aldolase/epimerase/oxygenase: X994_2381, X994_5755.
* Dihydrofolate <=> Folate. Dihydrofolate + NAD+ <=> Folate + NADH + H+ (R02235, EC 1.5.1.3). Catalysed by dihydrofolate reductase: X994_3671.
* Folate => Tetrahydrofolate. Tetrahydrofolate + 2 NAD+ <=> Folate + 2 NADH + 2 H+ (R00937, EC 1.5.1.3). Catalysed by dihydrofolate reductase: X994_3671.
* Tetrahydrofolate <=> THF-L-glutamate. ATP + Tetrahydrofolate + L-Glutamate <=> ADP + Orthophosphate + THF-L-glutamate (R00942, EC 6.3.2.17). Catalysed by dihydrofolate synthase / folylpolyglutamate synthase: folC.
* Folate => Tetrahydrofolate. Tetrahydrofolate + 2 NADP+ <=> Folate + 2 NADPH + 2 H+ (R00940, EC 1.5.1.3). Catalysed by dihydrofolate reductase: X994_3671.
* Dihydrofolate <=> Folate. Dihydrofolate + NADP+ <=> Folate + NADPH + H+ (R02236, EC 1.5.1.3). Catalysed by dihydrofolate reductase: X994_3671.
* Tetrahydrobiopterin => 4a-Hydroxytetrahydrobiopterin. L-Phenylalanine + Tetrahydrobiopterin + Oxygen <=> L-Tyrosine + 4a-Hydroxytetrahydrobiopterin (R07211, EC 1.14.16.1). Catalysed by phenylalanine-4-hydroxylase: phhA (X994_2675).
* 4a-Hydroxytetrahydrobiopterin => Dihydrobiopterin. 4a-Hydroxytetrahydrobiopterin <=> Dihydrobiopterin + H2O (R04734, EC 4.2.1.96). Catalysed by 4a-hydroxytetrahydrobiopterin dehydratase: X994_2674.
* 7,8-Dihydrobiopterin => Tetrahydrobiopterin. Tetrahydrobiopterin + NADP+ <=> 7,8-Dihydrobiopterin + NADPH + H+ (R11765, EC 1.5.1.3, 1.5.1.33). Catalysed by dihydrofolate reductase: X994_3671; pteridine reductase: X994_4652.
* Molybdoenzyme molybdenum cofactor => Guanylyl molybdenum cofactor. Molybdoenzyme molybdenum cofactor + GTP <=> Guanylyl molybdenum cofactor + Diphosphate (R11581, EC 2.7.7.77). Catalysed by molybdenum cofactor guanylyltransferase: mobA (X994_3700).
* Molybdoenzyme molybdenum cofactor => Cytidylyl molybdenum cofactor. Molybdoenzyme molybdenum cofactor + CTP <=> Cytidylyl molybdenum cofactor + Diphosphate (R11582, EC 2.7.7.76). Catalysed by molybdenum cofactor cytidylyltransferase: X994_5921.
* Chorismate => 4-Amino-4-deoxychorismate. Chorismate + L-Glutamine <=> 4-Amino-4-deoxychorismate + L-Glutamate (R01716, EC 2.6.1.85). Catalysed by para-aminobenzoate synthetase / 4-amino-4-deoxychorismate lyase: pabB (X994_3331).
* 4-Amino-4-deoxychorismate => 4-Aminobenzoate. 4-Amino-4-deoxychorismate <=> 4-Aminobenzoate + Pyruvate (R05553, EC 4.1.3.38). Catalysed by para-aminobenzoate synthetase / 4-amino-4-deoxychorismate lyase: pabB.
* Biopterin => Tetrahydrobiopterin. Tetrahydrobiopterin + 2 NADP+ <=> Biopterin + 2 NADPH + 2 H+ (R01812, EC 1.5.1.33). Catalysed by pteridine reductase: X994_4652.
* Biopterin => 7,8-Dihydrobiopterin. 7,8-Dihydrobiopterin + NADP+ <=> Biopterin + NADPH + H+ (R12644, EC 1.5.1.33). Catalysed by pteridine reductase: X994_4652.
* THF-polyglutamate <=> THF-polyglutamate. ATP + THF-polyglutamate(n) + L-Glutamate <=> ADP + Orthophosphate + THF-polyglutamate(n+1) (R04241, EC 6.3.2.17). Catalysed by dihydrofolate synthase / folylpolyglutamate synthase: folC.

[Modules complete in this genome]
* Tetrahydrofolate biosynthesis, GTP => THF (M00126)
* Molybdenum cofactor biosynthesis, GTP => molybdenum cofactor (M00880)
* PreQ1 biosynthesis, GTP => 7-Aminomethyl-7-deazaguanine (M00988)
